One subsystem of KBase model GCF_001421015.2, a genome-scale metabolic model of Paenibacillus bovis: 10 reactions and 19 genes.
The model file names no subsystems; reactions are grouped by the subsystem or pathway that their identifiers have in BiGG, VMH, KEGG or MetaCyc, so a group may be only a fragment of its pathway.

reaction | equation | compartment | EC | gene rule | PMID
ATP:D-tagatose-6-phosphate 1-phosphotransferase | ATP + D-Tagatose 6-phosphate ⇌ ADP + H+ + D-Tagatose 1,6-biphosphate | cytosol | 2.7.1.11, 2.7.1.144, 2.7.1.56 | (AR543_RS22985 and AR543_RS10215) or AR543_RS10435 | -
UDPglucose 4-epimerase | UDP-glucose ⇌ UDP-galactose | cytosol | 5.1.3.2 | AR543_RS17595 and AR543_RS19655 and AR543_RS01980 and AR543_RS04330 | -
UTP:alpha-D-galactose-1-phosphate uridylyltransferase | UTP + D-Galactose 1-phosphate ⇌ PPi + UDP-galactose | cytosol | 2.7.7.10 | AR543_RS19650 | -
a-galactosidase (stachyose) | H2O + Stachyose → Galactose + Melitose | cytosol | 3.2.1.22 | AR543_RS07025 and AR543_RS05865 | -
melibiose galactohydrolase | H2O + Melibiose ⇌ D-Glucose + Galactose | cytosol | 3.2.1.22 | AR543_RS07025 and AR543_RS05865 | -
ATP:D-galactose 1-phosphotransferase | ATP + Galactose ⇌ ADP + H+ + D-Galactose 1-phosphate | cytosol | 2.7.1.6 | AR543_RS16075 and AR543_RS19660 | -
Raffinose galactohydrolase | H2O + Melitose → Sucrose + Galactose | cytosol | 3.2.1.22 | AR543_RS07025 and AR543_RS05865 | -
sucrose glucohydrolase | H2O + Sucrose → D-Glucose + D-Fructose | cytosol | 3.2.1.10, 3.2.1.20, 3.2.1.48 | AR543_RS19495 and AR543_RS16245 | -
Raffinose fructohydrolase | H2O + Melitose → D-Fructose + Melibiose | cytosol | 3.2.1.26 | AR543_RS07610 and AR543_RS09935 and AR543_RS05840 and AR543_RS09035 and AR543_RS07615 | -
rxn03838 | H2O + Manninotriose → Galactose + Melibiose | cytosol | 3.2.1.22 | AR543_RS07025 and AR543_RS05865 | -

Subsystem: Galactose metabolism